# Glycerophospholipid metabolism - Thermoanaerobacter sp. RKWS2
KEGG pathway thez00564
Organism: Thermoanaerobacter sp. RKWS2 (Prokaryotes > Bacteria > Clostridia > Thermoanaerobacter)
Projected from a reference pathway through KEGG orthologs, so not all of it need apply to this organism.
Only part of this genome's gene assignments is listed here.
Class: Metabolism > Lipid metabolism

Reactions:
1,2-Diacyl-sn-glycerol => Phosphatidate. ATP + 1,2-Diacyl-sn-glycerol <=> ADP + Phosphatidate (R02240, EC 2.7.1.107). Catalysed by diacylglycerol kinase (ATP): OEI98_001066.
CDP-diacylglycerol => Phosphatidylglycerophosphate. CDP-diacylglycerol + sn-Glycerol 3-phosphate <=> CMP + Phosphatidylglycerophosphate (R01801, EC 2.7.8.5). Catalysed by CDP-diacylglycerol---glycerol-3-phosphate 3-phosphatidyltransferase: pgsA (OEI98_001383).
CDP-diacylglycerol + Phosphatidylglycerol => Cardiolipin. Phosphatidylglycerol + CDP-diacylglycerol <=> Cardiolipin + CMP (R02030, EC 2.7.8.41). Catalysed by cardiolipin synthase (CMP-forming): pgsA (OEI98_000880).
